Terpenoid backbone biosynthesis in Johnsonella ignava
Subsystem of 43995.0 (lanl/friendlyNets), a genome-scale metabolic model of Johnsonella ignava. It holds 14 reactions and 8 genes.
The model file names no subsystems; reactions are grouped by the subsystem or pathway that their identifiers have in BiGG, VMH, KEGG or MetaCyc, so a group may be only a fragment of its pathway.

1. 1-Deoxy-D-xylulose-5-phosphate isomeroreductase (rxn03958_c0), EC 1.1.1.267
   2-C-methyl-D-erythritol4-phosphate + NADP ⇌ 1-deoxy-D-xylulose5-phosphate + NADPH + H+  (cytosol)
   Genes: EHI56438.1

2. CTP: 2-C-Methyl-D-erythritol 4-phosphate cytidylyltransferase (rxn03907_c0), EC 2.7.7.60
   CTP + 2-C-methyl-D-erythritol4-phosphate → PPi + 4--cytidine5-diphospho-2-C-methyl-D-erythritol  (cytosol)
   Genes: EHI55274.1

3. ATP:4-(Cytidine 5'-diphospho)-2-C-methyl-D-erythritol 2-phosphotransferase (rxn03908_c0), EC 2.7.1.148
   4--cytidine5-diphospho-2-C-methyl-D-erythritol + ATP → ADP + H+ + 2-phospho-4--cytidine5-diphospho-2-C-methyl-D-erythritol  (cytosol)
   Genes: EHI55768.1

4. 2-Phospho-4-(cytidine 5'-diphospho)-2-C-methyl-D-erythritol CMP-lyase (cyclizing) (rxn03910_c0), EC 4.6.1.12
   2-phospho-4--cytidine5-diphospho-2-C-methyl-D-erythritol ⇌ 2-C-methyl-D-erythritol2-4-cyclodiphosphate + CMP  (cytosol)
   Genes: EHI56661.1

5. (E)-4-hydroxy-3-methylbut-2-en-1-yl-diphosphate:oxidized ferredoxinoxidoreductase (hydrating) (rxn14070_c0), EC 1.17.7.1
   2 H+ + 2-C-methyl-D-erythritol2-4-cyclodiphosphate + 2 Reducedferredoxin → H2O + 1-Hydroxy-2-methyl-2-butenyl 4-diphosphate + 2 Oxidizedferredoxin  (cytosol)

6. 1-hydroxy-2-methyl-2-(E)-butenyl 4-diphosphate reductase (dmpp) (rxn08352_c0), EC 1.17.1.2
   1-Hydroxy-2-methyl-2-butenyl 4-diphosphate + NADH + H+ → H2O + NAD + DMAPP  (cytosol)
   Genes: EHI56509.1

7. Isopentenyl-diphosphate delta3-delta2-isomerase (rxn00830_c0), EC 5.3.3.2
   Isopentenyldiphosphate ⇌ DMAPP  (cytosol)
   Genes: EHI56477.1

8. Dimethylallyl-diphosphate:isopentenyl-diphosphate (rxn01213_c0), EC 2.5.1.1
   Isopentenyldiphosphate + DMAPP → PPi + H+ + Geranyldiphosphate  (cytosol)

9. Geranyl-diphosphate:isopentenyl-diphosphate geranyltrans-transferase (rxn01466_c0), EC 2.5.1.10
   Geranyldiphosphate + Isopentenyldiphosphate → PPi + H+ + Farnesyldiphosphate  (cytosol)
   Genes: EHI56525.1

10. (2E,6E)-farnesyl-diphosphate:isopentenyl-diphosphate farnesyltranstransferase (adding 4 isopentenyl units) (rxn16108_c0), EC 2.5.1.30
   4 Isopentenyldiphosphate + Farnesyldiphosphate → 4 PPi + 4 H+ + all-trans-Heptaprenyl diphosphate  (cytosol)
   Genes: EHI56537.1

11. isopentenyl-diphosphate:NAD(P)+ oxidoreductase (rxn04113_c0), EC 1.17.1.2
   NADPH + H+ + 1-Hydroxy-2-methyl-2-butenyl 4-diphosphate → H2O + NADP + Isopentenyldiphosphate  (cytosol)
   Genes: EHI56509.1

12. (2E,6E)-farnesyl-diphosphate:isopentenyl-diphosphate cistransferase (adding 8 isopentenyl units) (rxn04308_c0), EC 2.5.1.31
   7 Isopentenyldiphosphate + trans,trans,cis-Geranylgeranyl diphosphate → 7 PPi + 7 H+ + Bactoprenyl diphosphate  (cytosol)

13. S-Adenosyl-L-methionine:protein-C-terminal-S-farnesyl-L-cysteine O-methyltransferase (rxn06710_c0), EC 2.1.1.100
   Protein C-terminal S-farnesyl-L-cysteine methyl ester + S-Adenosyl-homocysteine → Protein C-terminal S-farnesyl-L-cysteine + S-Adenosyl-L-methionine  (cytosol)

14. prenylcycteine methylesterase (rxn16687_c0), EC 3.1.1.-
   H+ + Methanol + Protein C-terminal S-farnesyl-L-cysteine → H2O + Protein C-terminal S-farnesyl-L-cysteine methyl ester  (cytosol)